Cardiolipin Biosynthesis CL(13:0/i-18:0/i-20:0/a-21:0) (SMP0198526)

Organism: Homo sapiens
Category: Metabolic

Description
Cardiolipin (CL) is an important component of the inner mitochondrial membrane where it constitutes about 20% of the total lipid composition. It is essential for the optimal function of numerous enzymes that are involved in mitochondrial energy metabolism (Wikipedia). Cardiolipin biosynthesis occurs mainly in the mitochondria, but there also exists an alternative synthesis route for CDP-diacylglycerol that takes place in the endoplasmic reticulum. This second route may supplement this pathway. All membrane-localized enzymes are coloured dark green in the image. First, dihydroxyacetone phosphate (or glycerone phosphate) from glycolysis is used by the cytosolic enzyme glycerol-3-phosphate dehydrogenase [NAD(+)] to synthesize sn-glycerol 3-phosphate. Second, the mitochondrial outer membrane enzyme glycerol-3-phosphate acyltransferase esterifies an acyl-group to the sn-1 position of sn-glycerol 3-phosphate to form 1-acyl-sn-glycerol 3-phosphate (lysophosphatidic acid or LPA). Third, the enzyme 1-acyl-sn-glycerol-3-phosphate acyltransferase converts LPA into phosphatidic acid (PA or 1,2-diacyl-sn-glycerol 3-phosphate) by esterifying an acyl-group to the sn-2 position of the glycerol backbone. PA is then transferred to the inner mitochondrial membrane to continue cardiolipin synthesis. Fourth, magnesium-dependent phosphatidate cytidylyltransferase catalyzes the conversion of PA into CDP-diacylglycerol. Fifth, CDP-diacylglycerol--glycerol-3-phosphate 3-phosphatidyltransferase synthesizes phosphatidylglycerophosphate (PGP). Sixth, phosphatidylglycerophosphatase and protein-tyrosine phosphatase dephosphorylates PGP to form phosphatidylglycerol (PG). Last, cardiolipin synthase catalyzes the synthesis of cardiolipin by transferring a phosphatidyl group from a second CDP-diacylglycerol to PG. It requires a divalent metal cation cofactor.

Reactions among these elements
1. Dihydroxyacetone phosphate + NADH => Glycerol 3-phosphate + NAD; enzyme: Glycerol-3-phosphate dehydrogenase [NAD(+)], cytoplasmic (GPD1)

Proteins
Glycerol-3-phosphate dehydrogenase [NAD(+)], cytoplasmic (GPD1, P21695); 1-Acyl-sn-glycerol-3-phosphate acyltransferase epsilon (AGPAT5, Q9NUQ2); Phosphatidate cytidylyltransferase 2 (CDS2, O95674); CDP-diacylglycerol--glycerol-3-phosphate 3-phosphatidyltransferase, mitochondrial (PGS1, Q32NB8); Phosphatidylglycerophosphatase and protein-tyrosine phosphatase 1 (PTPMT1, Q8WUK0); Cardiolipin synthase (CRLS1, Q9UJA2); Glycerol-3-phosphate acyltransferase

Genes in the diagram
GPAM

Metabolites
CDP-DG(i-20:0/a-21:0); Coenzyme A; Cytidine monophosphate; Cytidine triphosphate; Dihydroxyacetone phosphate; Glycerol 3-phosphate; Hydrogen Ion; Isooctadecanoyl-CoA; NAD; NADH; PG(16:0/16:0); Phosphate; Pyrophosphate; Tridecanoyl-CoA; Water

References
PMID 16678169, PMID 21173190, PMID 22409430, PMID 18238778, PMID 24549054, PMID 7772607, PMID 14702039, PMID 17974005